Alternate Carbon, Ascorbate and Aldarate Metabolism in an organism or community that the file does not name
Subsystem of SRR9206473.asm1 (Gibbons-Lab/2021_microbiome_course_data), a genome-scale metabolic model of an organism or community that the file does not name. It holds 3 reactions and 1 gene.
The model file names no subsystems; reactions are grouped by the subsystem or pathway that their identifiers have in BiGG, VMH, KEGG or MetaCyc, so a group may be only a fragment of its pathway.

- 5-Dehydro-4-deoxy-D-glucarate + H+ -> 2 5 Dioxopentanoate + CO2 + H2O in the cytosol. 5 dehydro 4 deoxyglucarate dehydratase   decarboxylating, no gene assigned.
- 2 5 Dioxopentanoate + H2O + NADP+ <-> 2-Oxoglutarate + 2 H+ + NADPH in the cytosol. Ketoglutarate semialdehyde dehydrogenase, no gene assigned.
- 2,5-diketo-D-gluconate + H+ + NADPH -> 2-Dehydro-D-gluconate + NADP+ in the cytosol. 2 5 diketo D gluconate reductase, encoded by k141_1599_13.